5-chloro-3-methyl-catechol degradation in an organism or community that the file does not name
Subsystem of metaCycRxns (SysBioChalmers/RAVEN), a genome-scale metabolic model of an organism or community that the file does not name. It holds 4 reactions.

reaction | equation | compartment | EC | gene rule | PMID
RXN-17091 | 2-(2-chloro-4-methyl-5-oxofuran-2-yl)acetate -> Cl- + 2-methyl-cis-dienelactone + H+ | several | - | - | -
RXN-9905 | 2-(2-chloro-4-methyl-5-oxofuran-2-yl)acetate <-> 4-chloro-2-methyl-cis,cis-muconate + H+ | several | 5.5.1.7 | - | 15774876
RXN-9904 | 2-(2-chloro-4-methyl-5-oxofuran-2-yl)acetate -> Cl- + 2-methyl-trans-dienelactone + H+ | several | - | - | -
RXN-9902 | 5-Chloro-3-methylcatechol + O2 -> 4-chloro-2-methyl-cis,cis-muconate + 2 H+ | several | - | - | 15774876